One subsystem of SRR22360830_bin.22 (ParkinsonLab/Chicken_microbiome), a genome-scale metabolic model of an organism or community that the file does not name: 4 reactions and 1 gene.
The model file names no subsystems; reactions are grouped by the subsystem or pathway that their identifiers have in BiGG, VMH, KEGG or MetaCyc, so a group may be only a fragment of its pathway.

1. Glycochenodeoxycholate amidohydrolase, EC 3.5.1.24
   H2O + Glycochenodeoxycholate => Glycine + Chenodiol  (extracellular space)
   Genes: k141_53670_14893_13940
   KEGG R03975; MetaNetX MNXR108562

2. Glycodeoxycholate amidohydrolase, EC 3.5.1.24
   H2O + Glycodeoxycholate <=> Glycine + Deoxycholate  (cytosol)
   Genes: k141_53670_14893_13940
   KEGG R04486; MetaNetX MNXR108918

3. Taurodeoxycholate amidohydrolase, EC 3.5.1.24
   H2O + Taurodeoxycholate <=> Deoxycholate + Taurine  (cytosol)
   KEGG R04487; MetaNetX MNXR108919

4. Glycocholate amidohydrolase, EC 3.5.1.24
   H2O + Glycocholate => Glycine + Cholate  (extracellular space)
   Genes: k141_53670_14893_13940
   KEGG R05835; MetaNetX MNXR109872

Subsystem: bile acids deconjugation